ROS detoxification in Salmonella enterica subsp enterica serovar Agona str 33 A 05
Subsystem of AGORA2 Salmonella enterica subsp enterica serovar Agona str 33 A 05, a genome-scale metabolic model of Salmonella enterica subsp enterica serovar Agona str 33 A 05, version 2.01. It holds 3 reactions and 9 genes.

1. Superoxide Dismutase (SPODM), EC 1.15.1.1
   2 proton + 2 superoxide => Hydrogen peroxide + O2  (cytosol)
   Genes: SA33_RS21730 or (SA33_RS09070 or WP_000007294.1) or SA33_RS09030 or WP_000122632.1

2. hydrogen peroxide reductase (thioredoxin) (THIORDXi), EC 1.11.1.7
   Hydrogen peroxide + Reduced thioredoxin => 2 Water + Oxidized thioredoxin  (cytosol)
   Genes: SA33_RS21075

3. Hydrogen-Peroxide:Hydrogen-Peroxide Oxidoreductase Ec:1.11.1.6 (r0010)
   2 Hydrogen peroxide => 2 Water + O2  (cytosol)
   Genes: (SA33_RS21475 or SA33_RS17860 or WP_000019105.1) or (SA33_RS21475 or SA33_RS17860 or WP_000019105.1)